Selenocompound metabolism in Streptococcus dysgalactiae subsp. equisimilis
Subsystem of 119602.565 (emmamglass/ProbioticsAndWomensHealth), a genome-scale metabolic model of Streptococcus dysgalactiae subsp. equisimilis. It holds 6 reactions and 19 genes.
The model file names no subsystems; reactions are grouped by the subsystem or pathway that their identifiers have in BiGG, VMH, KEGG or MetaCyc, so a group may be only a fragment of its pathway.
The model names genes by KEGG entries, such as spm:spyM18_0170. These are probably homologs, not this organism's own genes.

- Selenocystathionine + H2O <=> Selenohomocysteine + NH3 + Pyruvate in the cytosol. Selenocystathionine L-homocysteine-lyase (deaminating) (EC 4.4.1.8), encoded by spm:spyM18_0170 or fia:NA23_01565 or spj:MGAS2096_Spy0152 or fpe:Ferpe_0257.
- 5-Methyltetrahydropteroyltri-L-glutamate + Selenohomocysteine <=> Tetrahydropteroyltri-L-glutamate + Selenomethionine in the cytosol. 5-methyltetrahydropteroyltri-L-glutamate:L-selenohomocysteine Se-methyltransferase (EC 2.1.1.13, 2.1.1.14), encoded by daa:AKL17_2636.
- Selenite + 3 NADPH + 4 H+ <=> Selenide + 3 H2O + 3 NADP in the cytosol. Hydrogen selenide:NADP+ oxidoreductase (EC 1.8.1.-, 1.8.1.9), encoded by aqd:D1816_11215 or sdg:SDE12394_08590 or bprs:CK3_07190 or tfa:BW733_11380 or bprc:D521_1445 or taci:TDSAC_0959 or sphe:GFH32_17950.
- H2O + ATP + Selenide <=> Selenophosphate + Phosphate + AMP + H+ in the cytosol. Selenide,Water Dikinase (EC 2.7.9.3), encoded by glp:Glo7428_4727 or hco:LOKO_03729.
- Methylselenic acid + 2 NADPH + 3 H+ <=> Methaneselenol + 2 H2O + 2 NADP in the cytosol. methaneselenol:NADP+ oxidoreductase (EC 1.8.1.9), encoded by aqd:D1816_11215 or sdg:SDE12394_08590 or bprs:CK3_07190 or tfa:BW733_11380 or bprc:D521_1445 or taci:TDSAC_0959 or sphe:GFH32_17950.
- Selenate + ATP <=> PPi + Adenylylselenate in the cytosol. ATP:selenate adenylyltransferase (EC 2.7.7.4), encoded by bvl:BF3285c1_0489 or fer:FNB15_04195 or gur:Gura_3828 or cfm:BJL90_12025 or rpe:RPE_1761.